One subsystem of Bacteroides_vulgatus (ChildrenGutMicrobialGEMs), a genome-scale metabolic model of an organism that the file does not name: 7 reactions.

1. LL-2,6-Diaminoheptanedioate 2-epimerase, EC 5.1.1.7
   LL-2,6-Diaminopimelate <-> meso-2,6-Diaminopimelate  (cytosol)
   KEGG R02735

2. meso-2,6-diaminoheptanedioate:NADP+ oxidoreductase (deaminating), EC 1.4.1.16
   H2O + NADP + meso-2,6-Diaminopimelate <-> H+ + NADPH + NH3 + L-2-Amino-6-oxopimelate  (cytosol)
   KEGG R02755

3. rxn03012, EC 3.5.99.-
   L-2-Amino-6-oxopimelate -> H+ + H2O + tetrahydrodipicolinate  (cytosol)
   Genes: unknown gene
   KEGG R04336

4. UDP-N-acetylmuramoyl-L-alanyl-D-glutamate:meso-2,6-, EC 6.3.2.13
   ATP + meso-2,6-Diaminopimelate + UDP-N-acetylmuramoyl-L-alanyl-D-glutamate -> H+ + ADP + Phosphate + UDP-N-acetylmuramoyl-L-alanyl-D-gamma-glutamyl-meso-2-6-diaminopimelate  (cytosol)
   KEGG R02788

5. UDP-N-acetylmuramoyl-L-alanyl-D-glutamyl-meso-2,6-, EC 6.3.2.10
   ATP + UDP-N-acetylmuramoyl-L-alanyl-D-gamma-glutamyl-meso-2-6-diaminopimelate + Ala-Ala -> H+ + ADP + Phosphate + UDP-N-acetylmuramoyl-L-alanyl-D-glutamyl-6-carboxy-L-lysyl-D-alanyl- D-alanine  (cytosol)
   KEGG R04617

6. meso-2,6-Diaminoheptanedioate carboxy-lyase, EC 4.1.1.20
   H+ + meso-2,6-Diaminopimelate <-> CO2 + L-Lysine  (cytosol)
   KEGG R00451

7. LL-2,6-diaminoheptanedioate:2-oxoglutarate aminotransferase, EC 2.6.1.83
   2-Oxoglutarate + LL-2,6-Diaminopimelate -> H+ + H2O + L-Glutamate + tetrahydrodipicolinate  (cytosol)
   KEGG R07613

Subsystem: Lysine biosynthesis